Alanine, aspartate and glutamate metabolism in Liquorilactobacillus vini DSM 20605
Subsystem of Lactobacillus vini DSM 20605 (Tjmoutinho/Lactobacillus), a genome-scale metabolic model of Liquorilactobacillus vini DSM 20605. It holds 12 reactions and 16 genes.
The model file names no subsystems; reactions are grouped by the subsystem or pathway that their identifiers have in BiGG, VMH, KEGG or MetaCyc, so a group may be only a fragment of its pathway.

1. N-Acetyl-L-aspartate amidohydrolase (rxn00345_c), EC 3.5.1.15
   H2O + N-Acetyl-L-aspartate ⇌ Acetate + L-Aspartate  (cytosol)
   Genes: 1133569_._4_._peg_._1699

2. L-Aspartate:2-oxoglutarate aminotransferase (rxn00260_c), EC 2.6.1.1
   2-Oxoglutarate + L-Aspartate ⇌ L-Glutamate + Oxaloacetate  (cytosol)
   Genes: 1133569_._4_._peg_._1419 or 1133569_._4_._peg_._2327 or 1133569_._4_._peg_._321 or 1133569_._4_._peg_._435

3. 4-Aminobutanoate:2-oxoglutarate aminotransferase (rxn01204_c), EC 2.6.1.19
   2-Oxoglutarate + GABA ⇌ L-Glutamate + 4-Oxobutanoate  (cytosol)
   Genes: 1133569_._4_._peg_._1050

4. L-Glutamate:ammonia ligase (ADP-forming) (rxn00187_c), EC 6.3.1.2
   ATP + NH3 + L-Glutamate → ADP + Phosphate + L-Glutamine + H+  (cytosol)
   Genes: 1133569_._4_._peg_._2291

5. L-Glutamate:NADP+ oxidoreductase (transaminating) (rxn00085_c), EC 1.4.1.13
   NADP + 2 L-Glutamate ⇌ NADPH + 2-Oxoglutarate + L-Glutamine + H+  (cytosol)
   Genes: 1133569_._4_._peg_._2062 and 1133569_._4_._peg_._2063

6. Succinate-semialdehyde:NADP+ oxidoreductase (rxn00509_c), EC 1.2.1.16, 1.2.1.79
   H2O + NADP + 4-Oxobutanoate → NADPH + Succinate + 2 H+  (cytosol)
   Genes: 1133569_._4_._peg_._1409 or 1133569_._4_._peg_._2048

7. Succinate-semialdehyde:NAD+ oxidoreductase (rxn00508_c), EC 1.2.1.16, 1.2.1.24
   H2O + NAD + 4-Oxobutanoate → NADH + Succinate + 2 H+  (cytosol)
   Genes: 1133569_._4_._peg_._1409 or 1133569_._4_._peg_._2048

8. L-Citrulline:L-aspartate ligase (AMP-forming) (rxn01434_c), EC 6.3.4.5
   ATP + L-Aspartate + Citrulline ⇌ PPi + AMP + 2 H+ + L-Argininosuccinate  (cytosol)
   Genes: 1133569_._4_._peg_._2328

9. 2-(Nomega-L-arginino)succinate arginine-lyase (fumarate-forming) (rxn00802_c), EC 4.3.2.1
   L-Argininosuccinate ⇌ L-Arginine + Fumarate  (cytosol)
   Genes: 1133569_._4_._peg_._2329

10. L-Aspartate ammonia-lyase (rxn00347_c), EC 3.5.1.38, 4.3.1.1
   L-Aspartate ⇌ NH3 + Fumarate  (cytosol)
   Genes: 1133569_._4_._peg_._493

11. Carbon-dioxide:ammonia ligase (ADP-forming,carbamate-phosphorylating) (rxn00113_c), EC 6.3.4.16, 6.3.4.16-
   H2O + 2 ATP + CO2 + NH3 ⇌ 2 ADP + Phosphate + 3 H+ + Carbamoylphosphate  (cytosol)
   Genes: 1133569_._4_._peg_._1451

12. L-Asparagine amidohydrolase (rxn00342_c), EC 3.5.1.1, 3.5.1.38
   H2O + L-Asparagine → NH3 + L-Aspartate  (cytosol)
   Genes: 1133569_._4_._peg_._1384